Model Exported from COBRA Toolbox (LucianaMartins26/DielModels): Nicotinate and nicotinamide metabolism
Organism: Arabidopsis thaliana
11 reactions and 67 genes.

1. omega-3 fatty acid desaturase, chloroplast (FAD7) (FADD) (R00047_c_Day), EC 1.14.99.-
   2 6-Hydroxynicotinate Day + Oxygen_c Day -> 2 2,5-Dihydroxypyridine Day + 2 CO2_c Day  (unknownCompartment3 Day)
   Genes: PDS3

2. L-aspartate oxidase family (R00481_c_Day), EC 1.4.3.16
   L-Aspartate_c Day + Oxygen_c Day -> H2O2 Day + Iminoaspartate Day  (unknownCompartment3 Day)
   Genes: AO

3. QS (QUINOLINATE SYNTHASE), quinolinate synthetase A (R04292_c_Day)
   Glycerone phosphate_c Day + Iminoaspartate Day -> 2 H2O_c Day + Orthophosphate_c Day + Pyridine-2,3-dicarboxylate Day  (unknownCompartment3 Day)
   Genes: QS

4. carbon-nitrogen hydrolase family protein (R00257_c_Day), EC 6.3.5.1
   ATP_c Day + Deamino-NAD+ Day + H2O_c Day + L-Glutamine_c Day -> AMP_c Day + L-Glutamate_c Day + NAD+ Day + Pyrophosphate_c Day  (unknownCompartment3 Day)
   Genes: AT1G55090

5. R00103 c (R00103_c_Day), EC 3.1.4.1, 3.6.1.9
   H2O_c Day + NAD+ Day -> AMP_c Day + Nicotinamide D-ribonucleotide Day  (unknownCompartment3 Day)

6. acid phosphatase survival protein SurE, putative (R02323_c_Day), EC 3.1.3.5
   H2O_c Day + Nicotinamide D-ribonucleotide Day -> N-Ribosylnicotinamide Day + Orthophosphate_c Day  (unknownCompartment3 Day)
   Genes: AT1G72880 or AT4G14930

7. acid phosphatase survival protein SurE, putative (R03346_c_Day), EC 3.1.3.5
   H2O_c Day + Nicotinate D-ribonucleotide Day <-> Nicotinate D-ribonucleoside Day + Orthophosphate_c Day  (unknownCompartment3 Day)
   Genes: AT1G72880 or AT4G14930

8. protein kinase (ADK1) (R03347_c_Day), EC 2.7.1.-
   ATP_c Day + Nicotinate D-ribonucleoside Day -> ADP_c Day + Nicotinate D-ribonucleotide Day  (unknownCompartment3 Day)
   Genes: CKL13 or APK2A or CDKB2;2 or AT1G24650 or HSL1 or CIPK23 or CDPK2 or SK42 or TMK1 or CPK30 or CLV1 or CDKB2;1 or MPK17 or CPK6 or SKdZeta or CPK20 or AT3G49370 or SNRK2.2 or CRK or CPK13 or SRPK4 or PBL1 or AT3G56760 or CPK32 or CR4 or SK32 or CPK22 or CPK21 or CPK23 or AT4G08800 or CPK4 or CKI1 or AT4G17660 or BIN2 or CDPK6 or CKL6 or ckl4 or ckl3 or OST1 or CST or MPK14 or CPK26 or SNRK2.7 or CPK1 or CPK17 or CPK34 or AT5G22840 or AT5G22850 or CDPK9 or AT5G25930 or SK 11 or SnRK1.3 or ckl8 or AT5G47070 or SNRK2.5 or SNRK2.3

9. nicotinate phosphoribosyltransferase family protein , NAPRTase family protein (R01724_c_Day), EC 2.4.2.11
   Nicotinate D-ribonucleotide Day + Pyrophosphate_c Day <-> 5-Phospho-alpha-D-ribose 1-diphosphate Day + Nicotinate Day  (unknownCompartment3 Day)
   Genes: NAPRT2

10. quinolinate phosphoribosyl transferase family protein (R03348_c_Day), EC 2.4.2.19
   5-Phospho-alpha-D-ribose 1-diphosphate Day + Pyridine-2,3-dicarboxylate Day -> CO2_c Day + Nicotinate D-ribonucleotide Day + Pyrophosphate_c Day  (unknownCompartment3 Day)
   Genes: QPT

11. IAA-amino acid hydrolase 1 (ILR1) (R03540_c_Day), EC 3.5.1.-
   H2O_c Day + Maleamate Day -> Maleic acid Day + NH3_c Day  (unknownCompartment3 Day)
   Genes: ILR1 or ATCES1 or ILL1

Genes: PDS3, AT1G55090, AO, AT1G72880, AT4G14930, CKL13, APK2A, CDKB2;2, AT1G24650, HSL1, CIPK23, CDPK2, SK42, TMK1, CPK30, CLV1, CDKB2;1, MPK17, CPK6, SKdZeta, CPK20, AT3G49370, SNRK2.2, CRK, CPK13, SRPK4, PBL1, AT3G56760, CPK32, CR4, SK32, CPK22, CPK21, CPK23, AT4G08800, CPK4, CKI1, AT4G17660, BIN2, CDPK6, CKL6, ckl4, ckl3, OST1, CST, MPK14, CPK26, SNRK2.7, CPK1, CPK17, CPK34, AT5G22840, AT5G22850, CDPK9, AT5G25930, SK 11, SnRK1.3, ckl8, AT5G47070, SNRK2.5, SNRK2.3, QPT, ILR1, ATCES1, ILL1, NAPRT2, QS